One subsystem of KBase model GCF_000012005.1, a genome-scale metabolic model of Shigella dysenteriae Sd197: 17 reactions and 18 genes.
The model file names no subsystems; reactions are grouped by the subsystem or pathway that their identifiers have in BiGG, VMH, KEGG or MetaCyc, so a group may be only a fragment of its pathway.

- 2-Oxoglutarate + L-Tyrosine <=> L-Glutamate + p-hydroxyphenylpyruvate in the cytosol. L-Tyrosine:2-oxoglutarate aminotransferase (EC 2.6.1.1, 2.6.1.5, 2.6.1.57), encoded by SDY_2329 or SDY_4520 or SDY_2220.
- Chorismate => Pyruvate + 4-Hydroxybenzoate in the cytosol. chorismate pyruvate-lyase (4-hydroxybenzoate-forming) (EC 4.1.3.40), encoded by SDY_4535.
- 4-Hydroxybenzoate + Solanesyl diphosphate <=> PPi + H+ + Nonaprenyl-4-hydroxybenzoate in the cytosol. solanesyl-diphosphate:4-hydroxybenzoate nonaprenyltransferase (EC 2.5.1.39), encoded by SDY_4534.
- 4-Hydroxybenzoate + Farnesylfarnesylgeraniol => PPi + H+ + 3-Octaprenyl-4-hydroxybenzoate in the cytosol. all-trans-octaprenyl-diphosphate:4-hydroxybenzoate 3-octaprenyltransferase (EC 2.5.1.-, 2.5.1.39), encoded by SDY_4534.
- H+ + 3-Octaprenyl-4-hydroxybenzoate => CO2 + 2-Octaprenylphenol in the cytosol. 3-octaprenyl-4-hydroxybenzoate carboxy-lyase (EC 4.1.1.-), encoded by SDY_3902 or SDY_2938 or SDY_2510.
- NADPH + O2 + H+ + 2-Octaprenylphenol => H2O + NADP + 2-Octaprenyl-6-hydroxyphenol in the cytosol. rxn03394 (EC 1.14.13.-), encoded by SDY_3908.
- S-Adenosyl-L-methionine + 2-Octaprenyl-6-hydroxyphenol <=> S-Adenosyl-homocysteine + H+ + 2-Octaprenyl-6-methoxyphenol in the cytosol. S-adenosyl-L-methionine:3-(all-trans-octaprenyl)benzene-1,2-diol 2-O-methyltransferase (EC 2.1.1.222), encoded by SDY_2424.
- S-Adenosyl-L-methionine + 2-Octaprenyl-3-methyl-5-hydroxy-6-methoxy-1,4-benzoquinone <=> S-Adenosyl-homocysteine + H+ + Ubiquinone-8 in the cytosol. 3-demethylubiquinone-9 3-o-methyltransferase (EC 2.1.1.64), encoded by SDY_2424.
- Chorismate <=> Isochorismate in the cytosol. Chorismate hydroxymutase (EC 5.4.4.2, 5.4.99.6), encoded by SDY_2461 or SDY_0524 or SDY_2461.
- 2-Oxoglutarate + H+ + Isochorismate => CO2 + 2-Succinyl-5-enolpyruvyl-6-hydroxy-3-cyclohexene-1-carboxylate in the cytosol. 2-succinyl-5-enolpyruvyl-6-hydroxy-3-cyclohexene-1-carboxylate synthase (EC 2.2.1.9), encoded by SDY_2460.
- 2-Succinyl-5-enolpyruvyl-6-hydroxy-3-cyclohexene-1-carboxylate => Pyruvate + SHCHC in the cytosol. 2-succinyl-6-hydroxy-2,4-cyclohexadiene-1-carboxylate synthase (EC 4.2.99.20), encoded by SDY_2459.
- SHCHC => H2O + Succinylbenzoate in the cytosol. (1R,6R)-6-hydroxy-2-succinylcyclohexa-2,4-diene-1-carboxylate hydrolyase (2-succinylbenzoate-forming) (EC 4.2.1.113), encoded by SDY_2457.
- ATP + CoA + Succinylbenzoate => PPi + AMP + H+ + Succinylbenzoyl-CoA in the cytosol. O-Succinylbenzoate:CoA ligase (AMP-forming) (EC 6.2.1.26), encoded by SDY_2456.
- Succinylbenzoyl-CoA => CoA + 1-4-Dihydroxy-2-naphthoate in the cytosol. O-Succinylbenzoyl-CoA 1,4-dihydroxy-2-naphthoate-lyase (EC 4.1.3.36), encoded by SDY_2458.
- H+ + Succinylbenzoyl-CoA => H2O + 1,4-Dihydroxy-2-naphthoyl-CoA in the cytosol. 4-(2-carboxyphenyl)-4-oxobutanoyl-CoA dehydratase (cyclizing) (EC 4.1.3.36), encoded by SDY_2458.
- S-Adenosyl-L-methionine + 2-Octaprenyl-6-methoxy-1,4-benzoquinone => S-Adenosyl-homocysteine + H+ + 2-Octaprenyl-3-methyl-6-methoxy-1,4-benzoquinone in the cytosol. rxn03397_c0 (EC 2.1.1.201), no gene assigned.
- NADPH + O2 + H+ + 2-Octaprenyl-3-methyl-6-methoxy-1,4-benzoquinone => H2O + NADP + 2-Octaprenyl-3-methyl-5-hydroxy-6-methoxy-1,4-benzoquinone in the cytosol. 2-Octaprenyl-3-methyl-6-methoxy-1,4-benzoquinone ,NADPH2:oxygen oxidoreductase (EC 1.14.13.-), encoded by SDY_0598.

Subsystem: Ubiquinone and other terpenoid-quinone biosynthesis